One subsystem of AGORA 1.03 Ruminococcus bicirculans 80/3, a genome-scale metabolic model of Ruminococcus bicirculans 80/3: 6 reactions and 8 genes.

- L-alanine ⇌ D-alanine in the cytosol. Alanine Racemase (EC 5.1.1.1), encoded by 1160721.6.peg.51.
- 2 D-alanine + ATP → ADP + D-Alanyl-D-alanine + proton + hydrogenphosphate in the cytosol. D-alanine--D-alanine ligase (EC 6.3.2.4), encoded by 1160721.6.peg.1306.
- L-aspartate(1-) + ATP + L-citrulline ⇌ AMP + N(omega)-(L-Arginino)succinate + proton + Diphosphate in the cytosol. argininosuccinate synthase, reversible, encoded by 1160721.6.peg.1668.
- N(omega)-(L-Arginino)succinate ⇌ L-argininium(1+) + Fumarate in the cytosol. Argininosuccinate Lyase (EC 4.3.2.1), encoded by 1160721.6.peg.1670.
- L-aspartate(1-) + ATP + L-glutamine + Water → AMP + L-asparagine + L-glutamate(1-) + proton + Diphosphate in the cytosol. Asparagine Synthase (Glutamine-Hydrolysing) (EC 6.3.5.4), encoded by 1160721.6.peg.1338.
- 2-Oxoglutarate + L-aspartate(1-) ⇌ L-glutamate(1-) + Oxaloacetate in the cytosol. Aspartate Transaminase (EC 2.6.1.1), encoded by 1160721.6.peg.31 or 1160721.6.peg.2208 or 1160721.6.peg.2056.

Subsystem: Alanine and aspartate metabolism